A KEGG organism pathway
Organism: Listeria monocytogenes 6179 (serotype 1/2a) (Prokaryotes > Bacteria > Bacilli > Listeria)
Projected from a reference pathway through KEGG orthologs, so not all of it need apply to this organism.

## Reaction sequence 1 (genes listed for only part of it)
(1) CO2 + D-Ribulose 1,5-bisphosphate => 3-Phospho-D-glycerate. Reaction R00024. No gene is listed for this step.
(2) 3-Phospho-D-glycerate => 3-Phospho-D-glyceroyl phosphate. ATP + 3-Phospho-D-glycerate <=> ADP + 3-Phospho-D-glyceroyl phosphate (R01512, EC 2.7.2.3). Catalysed by phosphoglycerate kinase: LM6179_01814.
(3) 3-Phospho-D-glyceroyl phosphate => D-Glyceraldehyde 3-phosphate. D-Glyceraldehyde 3-phosphate + Orthophosphate + NAD+ <=> 3-Phospho-D-glyceroyl phosphate + NADH + H+ (R01061, EC 1.2.1.12). Catalysed by glyceraldehyde 3-phosphate dehydrogenase (phosphorylating): gap (LM6179_01813).
(4) D-Glyceraldehyde 3-phosphate <=> Glycerone phosphate (R01015, EC 5.3.1.1). Catalysed by triosephosphate isomerase (TIM): LM6179_00646, tpiA (LM6179_01815).
(5) D-Glyceraldehyde 3-phosphate + Glycerone phosphate => D-Fructose 1,6-bisphosphate. D-Fructose 1,6-bisphosphate <=> Glycerone phosphate + D-Glyceraldehyde 3-phosphate (R01068, EC 4.1.2.13). Catalysed by fructose-bisphosphate aldolase, class II: LM6179_00659, LM6179_02909, LM6179_02910.
(6) D-Fructose 1,6-bisphosphate => D-Fructose 6-phosphate. D-Fructose 1,6-bisphosphate + H2O <=> D-Fructose 6-phosphate + Orthophosphate (R00762, EC 3.1.3.11). Catalysed by fructose-1,6-bisphosphatase III: LM6179_01142.
(7) D-Fructose 6-phosphate + D-Glyceraldehyde 3-phosphate <=> D-Erythrose 4-phosphate + D-Xylulose 5-phosphate (R01067, EC 2.2.1.1). Catalysed by transketolase: tkt (LM6179_00072), tkt (LM6179_00642), LM6179_01350, LM6179_01351, tkt (LM6179_02046).
(8) D-Erythrose 4-phosphate + Glycerone phosphate => Sedoheptulose 1,7-bisphosphate. Sedoheptulose 1,7-bisphosphate <=> Glycerone phosphate + D-Erythrose 4-phosphate (R01829, EC 4.1.2.13). Catalysed by fructose-bisphosphate aldolase, class II: LM6179_00659, LM6179_02909, LM6179_02910.
(9) From the product of step 7: D-Erythrose 4-phosphate + D-Fructose 6-phosphate => Sedoheptulose 7-phosphate + D-Glyceraldehyde 3-phosphate. Sedoheptulose 7-phosphate + D-Glyceraldehyde 3-phosphate <=> D-Erythrose 4-phosphate + D-Fructose 6-phosphate (R08575, EC 2.2.1.2). Catalysed by transaldolase: fsa (LM6179_00157), fsa (LM6179_00643).
(10) From the product of step 8: Sedoheptulose 1,7-bisphosphate => Sedoheptulose 7-phosphate. Reaction R01845. No gene is listed for this step.
(11) Sedoheptulose 7-phosphate + D-Glyceraldehyde 3-phosphate <=> D-Ribose 5-phosphate + D-Xylulose 5-phosphate (R01641, EC 2.2.1.1). Catalysed by transketolase: tkt, LM6179_01350, LM6179_01351.
(12) D-Ribose 5-phosphate <=> D-Ribulose 5-phosphate (R01056, EC 5.3.1.6). Catalysed by ribose 5-phosphate isomerase A: rpiA (LM6179_01292); ribose 5-phosphate isomerase B: rpiB (LM6179_00074), rpiB (LM6179_00087), rpiB (LM6179_00645), rpiB (LM6179_00795), rpiB (LM6179_01048).
(13) From the product of step 11: D-Xylulose 5-phosphate => D-Ribulose 5-phosphate. D-Ribulose 5-phosphate <=> D-Xylulose 5-phosphate (R01529, EC 5.1.3.1). Catalysed by ribulose-phosphate 3-epimerase: rpe (LM6179_00071), LM6179_00073, LM6179_00796, rpe (LM6179_00802), rpe (LM6179_01047), rpe (LM6179_02588).
(14) D-Ribulose 5-phosphate => D-Ribulose 1,5-bisphosphate. Reaction R01523. No gene is listed for this step.

## Further reactions
  Pyruvate => Phosphoenolpyruvate. ATP + Pyruvate + Orthophosphate <=> AMP + Phosphoenolpyruvate + Diphosphate (R00206, EC 2.7.9.1). Catalysed by pyruvate, orthophosphate dikinase: ppdK (LM6179_02637).

Name of this pathway: Carbon fixation in photosynthetic organisms - Listeria monocytogenes 6179 (serotype 1/2a)
KEGG pathway lmoq00710
Class: Metabolism > Energy metabolism
